One subsystem of C3R15 (sirno/niche_expansion_data), a genome-scale metabolic model of an organism or community that the file does not name: 8 reactions and 12 genes.
The model file names no subsystems; reactions are grouped by the subsystem or pathway that their identifiers have in BiGG, VMH, KEGG or MetaCyc, so a group may be only a fragment of its pathway.

- L-Glutamine + H2O -> L-Glutamate + Ammonium in the periplasm. Glutaminase (EC 6.3.5.5), encoded by SEED_fig_6666666_289271_peg_3150.
- ATP + L-Glutamate + Ammonium -> ADP + L-Glutamine + H+ + Phosphate in the cytosol. Glutamine synthetase (EC 6.3.1.2), encoded by SEED_fig_6666666_289271_peg_1448 or SEED_fig_6666666_289271_peg_1449.
- L-Glutamine + H2O -> L-Glutamate + Ammonium in the cytosol. Glutaminase (EC 6.3.5.5), encoded by SEED_fig_6666666_289271_peg_2623.
- L-Glutamate + H+ -> 4-Aminobutanoate + CO2 in the cytosol. Glutamate Decarboxylase (EC 4.1.1.15), encoded by SEED_fig_6666666_289271_peg_151.
- L-Glutamate + H2O + NAD+ -> 2-Oxoglutarate + H+ + NADH + Ammonium in the cytosol. Glutamate dehydrogenase  NAD (EC 1.4.1.4), encoded by SEED_fig_6666666_289271_peg_1593 or SEED_fig_6666666_289271_peg_2011.
- L-Glutamate + H2O + NADP+ <-> 2-Oxoglutarate + H+ + NADPH + Ammonium in the cytosol. Glutamate dehydrogenase (NADP) (EC 1.4.1.4), encoded by SEED_fig_6666666_289271_peg_1355 or SEED_fig_6666666_289271_peg_1593 or SEED_fig_6666666_289271_peg_2011.
- 2-Oxoglutarate + L-Glutamine + H+ + NADH -> 2 L-Glutamate + NAD+ in the cytosol. Glutamate synthase  NADH2 (EC 1.4.1.14), encoded by SEED_fig_6666666_289271_peg_165 or SEED_fig_6666666_289271_peg_2371 or SEED_fig_6666666_289271_peg_945.
- 2-Oxoglutarate + L-Glutamine + H+ + NADPH -> 2 L-Glutamate + NADP+ in the cytosol. Glutamate synthase (NADPH) (EC 1.4.1.13), encoded by SEED_fig_6666666_289271_peg_944 and SEED_fig_6666666_289271_peg_945.

Subsystem: Glutamate metabolism